L-leucine degradation V (oxidative Stickland reaction) in an organism or community that the file does not name
Subsystem of filtered-Reactions.tbl (DriesClose/Validation-PaRMMoSaHN), a genome-scale metabolic model of an organism or community that the file does not name. It holds 3 reactions and 1 gene.

- 2-Oxoglutarate + L-Leucine ⇌ L-Glutamate + 4MOP in the cytosol. L-Leucine:2-oxoglutarate aminotransferase (EC 2.6.1.42), encoded by BCPNCO_07695.
- 2-Oxoglutarate + L-Valine ⇌ L-Glutamate + 3-Methyl-2-oxobutanoate in the cytosol. L-Valine:2-oxoglutarate aminotransferase (EC 2.6.1.42), encoded by BCPNCO_07695.
- 2-Oxoglutarate + L-Isoleucine ⇌ L-Glutamate + 3MOP in the cytosol. L-Isoleucine:2-oxoglutarate aminotransferase (EC 2.6.1.42), encoded by BCPNCO_07695.